cleanWorkspace (franciscozorrilla/Chalmers-iGEM2018): Beta oxidation of unsaturated fatty acids (n-9) (peroxisomal)
Organism: an organism or community that the file does not name
38 reactions and 15 genes.

1. Acyl Coenzyme A Oxidase, EC 1.3.3.6
   hexacosenoyl-CoA + oxygen => H2O2 + trans,cis-2,17-hexacosadienoyl-CoA  (system)
   Genes: ACOX3 or ACOX1

2. Enoyl Coenzyme A Hydratase, EC 4.2.1.17
   water + trans,cis-2,17-hexacosadienoyl-CoA => 3(S)-hydroxy-hexacosenoyl-CoA  (system)
   Genes: EHHADH

3. 3-Hydroxyacyl Coenzyme A Dehydrogenase, EC 1.1.1.35, 1.1.1.211
   3(S)-hydroxy-hexacosenoyl-CoA + NAD+ => 3-oxo-hexacosenoyl-CoA + H+ + NADH  (system)
   Genes: EHHADH or HSD17B4

4. Acetyl Coenzyme A C-Acyltransferase, EC 2.3.1.16
   3-oxo-hexacosenoyl-CoA + CoA => (15Z)-tetracosenoyl-CoA + acetyl-CoA  (system)
   Genes: ACAA1 or MYO5B

5. Acyl Coenzyme A Oxidase, EC 1.3.3.6
   (15Z)-tetracosenoyl-CoA + oxygen => H2O2 + trans,cis-2,15-tetracosadienoyl-CoA  (system)
   Genes: ACOX3 or ACOX1

6. Enoyl Coenzyme A Hydratase, EC 4.2.1.17
   water + trans,cis-2,15-tetracosadienoyl-CoA => 3(S)-hydroxy-cis-15-tetracosaenoyl-CoA  (system)
   Genes: EHHADH

7. 3-Hydroxyacyl Coenzyme A Dehydrogenase, EC 1.1.1.35, 1.1.1.211
   3(S)-hydroxy-cis-15-tetracosaenoyl-CoA + NAD+ => 3-oxo-cis-15-tetracosaenoyl-CoA + H+ + NADH  (system)
   Genes: EHHADH or HSD17B4

8. Acetyl Coenzyme A C-Acyltransferase, EC 2.3.1.16
   3-oxo-cis-15-tetracosaenoyl-CoA + CoA => (13Z)-docosenoyl-CoA + acetyl-CoA  (system)
   Genes: ACAA1 or MYO5B

9. Acyl Coenzyme A Oxidase, EC 1.3.3.6
   (13Z)-docosenoyl-CoA + oxygen => H2O2 + trans,cis-2,13-docosadienoyl-CoA  (system)
   Genes: ACOX3 or ACOX1

10. Enoyl Coenzyme A Hydratase, EC 4.2.1.17
   water + trans,cis-2,13-docosadienoyl-CoA => 3(S)-hydroxy-13-cis-docosenoyl-CoA  (system)
   Genes: HADHA or ECHS1 or EHHADH

11. 3-Hydroxyacyl Coenzyme A Dehydrogenase, EC 1.1.1.211, 1.1.1.35
   3(S)-hydroxy-13-cis-docosenoyl-CoA + NAD+ => 3-oxo-13cis-docosenoyl-CoA + H+ + NADH  (system)
   Genes: EHHADH or HSD17B4 or HSD17B10 or HADHA or HADH

12. Acetyl Coenzyme A C-Acyltransferase, EC 1.1.1.211, 2.3.1.16
   3-oxo-13cis-docosenoyl-CoA + CoA => (11Z)-eicosenoyl-CoA + acetyl-CoA  (system)
   Genes: ACAA1 or MYO5B or HADHA or HADHB or ACAA2

13. Acyl Coenzyme A Oxidase, EC 1.3.3.6
   (11Z)-eicosenoyl-CoA + oxygen => H2O2 + trans,cis-2,11-eicosadienoyl-CoA  (system)
   Genes: ACOX3 or ACOX1

14. Enoyl Coenzyme A Hydratase, EC 4.2.1.17
   water + trans,cis-2,11-eicosadienoyl-CoA => 3(S)-hydroxy-11-cis-eicosenoyl-CoA  (system)
   Genes: HADHA or ECHS1 or EHHADH

15. 3-Hydroxyacyl Coenzyme A Dehydrogenase, EC 1.1.1.211, 1.1.1.35
   3(S)-hydroxy-11-cis-eicosenoyl-CoA + NAD+ => 3-oxo-11-cis-eicosenoyl-CoA + H+ + NADH  (system)
   Genes: EHHADH or HSD17B4 or HSD17B10 or HADHA or HADH

16. Acetyl Coenzyme A C-Acyltransferase, EC 1.1.1.211, 2.3.1.16
   3-oxo-11-cis-eicosenoyl-CoA + CoA => acetyl-CoA + oleoyl-CoA  (system)
   Genes: ACAA1 or MYO5B or HADHA or HADHB or ACAA2

17. Acyl Coenzyme A Oxidase, EC 1.3.3.6
   oxygen + oleoyl-CoA => H2O2 + trans,cis-octadeca-2,9-dienoyl-CoA  (system)
   Genes: ACOX3 or ACOX1

18. Enoyl Coenzyme A Hydratase, EC 4.2.1.17
   water + trans,cis-octadeca-2,9-dienoyl-CoA => (S)-3-hydroxyoleyleoyl-CoA  (system)
   Genes: HADHA or ECHS1 or EHHADH

19. 3-Hydroxyacyl Coenzyme A Dehydrogenase, EC 1.1.1.211, 1.1.1.35
   (S)-3-hydroxyoleyleoyl-CoA + NAD+ => 3-oxooleoyl-CoA + H+ + NADH  (system)
   Genes: EHHADH or HSD17B4 or HSD17B10 or HADHA or HADH

20. Acetyl Coenzyme A C-Acyltransferase, EC 1.1.1.211, 2.3.1.16
   3-oxooleoyl-CoA + CoA => 7-hexadecenoyl-CoA + acetyl-CoA  (system)
   Genes: ACAA1 or MYO5B or HADHA or HADHB or ACAA2

21. Acyl Coenzyme A Oxidase, EC 1.3.3.6
   7-hexadecenoyl-CoA + oxygen => H2O2 + trans,cis-hexadeca-2,7-dienoyl-CoA  (system)
   Genes: ACOX3 or ACOX1

22. Enoyl Coenzyme A Hydratase, EC 4.2.1.17
   water + trans,cis-hexadeca-2,7-dienoyl-CoA => (S)-3-hydroxy-7-hexadecenoyl-CoA  (system)
   Genes: HADHA or ECHS1 or EHHADH

23. 3-Hydroxyacyl Coenzyme A Dehydrogenase, EC 1.1.1.211, 1.1.1.35
   (S)-3-hydroxy-7-hexadecenoyl-CoA + NAD+ => 3-oxo-7-hexadecenoyl-CoA + H+ + NADH  (system)
   Genes: EHHADH or HSD17B4 or HSD17B10 or HADHA or HADH

24. Acetyl Coenzyme A C-Acyltransferase, EC 1.1.1.211, 2.3.1.16
   3-oxo-7-hexadecenoyl-CoA + CoA => 5-tetradecenoyl-CoA + acetyl-CoA  (system)
   Genes: ACAA1 or MYO5B or HADHA or HADHB or ACAA2

25. Acyl Coenzyme A Oxidase, EC 1.3.3.6
   5-tetradecenoyl-CoA + oxygen => H2O2 + trans,cis-myristo-2,5-dienoyl-CoA  (system)
   Genes: ACOX3 or ACOX1

26. Enoyl Coenzyme A Hydratase, EC 4.2.1.17
   water + trans,cis-myristo-2,5-dienoyl-CoA => cis-(3S)-hydroxytetradec-5-enoyl-CoA  (system)
   Genes: HADHA or ECHS1 or EHHADH

27. 3-Hydroxyacyl Coenzyme A Dehydrogenase, EC 1.1.1.211, 1.1.1.35
   cis-(3S)-hydroxytetradec-5-enoyl-CoA + NAD+ => 3-oxomyrist-5-enoyl-CoA + H+ + NADH  (system)
   Genes: EHHADH or HSD17B4 or HSD17B10 or HADHA or HADH

28. Acetyl Coenzyme A C-Acyltransferase, EC 1.1.1.211, 2.3.1.16
   3-oxomyrist-5-enoyl-CoA + CoA => (3Z)-dodecenoyl-CoA + acetyl-CoA  (system)
   Genes: ACAA1 or MYO5B or HADHA or HADHB or ACAA2

29. HMR_3355, EC 5.3.3.-, 5.3.3.8
   (2E)-dodecenoyl-CoA <=> (3Z)-dodecenoyl-CoA  (system)
   Genes: ECH1 or ECI1 or ECI2 or EHHADH or ECI1 or ECI2

30. HMR_3364, EC 1.3.3.6
   oxygen + palmitoleoyl-CoA => H2O2 + trans,cis-hexadeca-2,9-dienoyl-CoA  (system)
   Genes: ACOX3 or ACOX1

31. HMR_3365, EC 4.2.1.17
   water + trans,cis-hexadeca-2,9-dienoyl-CoA => (S)-3-hydroxypalmitoleoyl-CoA  (system)
   Genes: HADHA or ECHS1 or EHHADH

32. HMR_3367, EC 1.1.1.211, 1.1.1.35
   (S)-3-hydroxypalmitoleoyl-CoA + NAD+ => 3-oxopalmitoleoyl-CoA + H+ + NADH  (system)
   Genes: EHHADH or HSD17B4 or HSD17B10 or HADHA or HADH

33. HMR_3368, EC 1.1.1.211, 2.3.1.16
   3-oxopalmitoleoyl-CoA + CoA => (7Z)-tetradecenoyl-CoA + acetyl-CoA  (system)
   Genes: ACAA1 or MYO5B or HADHA or HADHB or ACAA2

34. HMR_3369, EC 1.3.3.6
   (7Z)-tetradecenoyl-CoA + oxygen => H2O2 + trans,cis-myristo-2,7-dienoyl-CoA  (system)
   Genes: ACOX3 or ACOX1

35. HMR_3370, EC 4.2.1.17
   water + trans,cis-myristo-2,7-dienoyl-CoA => cis-(3S)-hydroxytetradec-7-enoyl-CoA  (system)
   Genes: HADHA or ECHS1 or EHHADH

36. HMR_3372, EC 1.1.1.211, 1.1.1.35
   cis-(3S)-hydroxytetradec-7-enoyl-CoA + NAD+ => 3-oxomyrist-7-enoyl-CoA + H+ + NADH  (system)
   Genes: EHHADH or HSD17B4 or HSD17B10 or HADHA or HADH

37. HMR_3373, EC 1.1.1.211, 2.3.1.16
   3-oxomyrist-7-enoyl-CoA + CoA => (5Z)-dodecenoyl-CoA + acetyl-CoA  (system)
   Genes: ACAA1 or MYO5B or HADHA or HADHB or ACAA2

38. HMR_3375, EC 5.3.3.-, 5.3.3.8
   (2E)-dodecenoyl-CoA <=> (5Z)-dodecenoyl-CoA  (system)
   Genes: ECH1 or ECI1 or ECI2 or EHHADH or ECI1 or ECI2

Genes: ACOX3, ACOX1, EHHADH, HSD17B4, ACAA1, MYO5B, HADHA, ECHS1, HSD17B10, HADH, HADHB, ACAA2, ECH1, ECI1, ECI2